One subsystem of Gut microbiome atlas model msp_0315, a genome-scale metabolic model of Firmicutes bacterium CAG:145 (metagenomic species pangenome msp_0315): 37 reactions.
The model file names no subsystems; reactions are grouped by the subsystem or pathway that their identifiers have in BiGG, VMH, KEGG or MetaCyc, so a group may be only a fragment of its pathway.

- ATP + Acetyl-CoA + H2CO3 <-> ADP + Phosphate + H+ + Malonyl-CoA in the cytosol. Acetyl-CoA:carbon-dioxide ligase (ADP-forming) (EC 6.4.1.2), no gene assigned.
- Malonyl-CoA + ACP <-> CoA + Malonyl-acyl-carrierprotein- in the cytosol. malonyl-ACP:[acyl-carrier-protein] transferase (EC 2.3.1.0, 2.3.1.39, 2.3.1.85, 2.3.1.86), no gene assigned.
- H+ + Octanoyl-ACP + Malonyl-acyl-carrierprotein- -> CO2 + 3-oxodecanoyl-acp + ACP in the cytosol. Octanoyl-[acyl-carrier protein]:malonyl-[acyl-carrier-protein] (EC 2.3.1.41, 2.3.1.85, 2.3.1.86, 2.3.1.179, 2.3.1.180), no gene assigned.
- NADPH + H+ + 3-oxodecanoyl-acp -> NADP + (R)-3-Hydroxydecanoyl-[acyl-carrier protein] in the cytosol. (3R)-3-Hydroxydecanoyl-[acyl-carrier-protein]:NADP+ oxidoreductase (EC 1.1.1.100, 2.3.1.85, 2.3.1.86), no gene assigned.
- (R)-3-Hydroxydecanoyl-[acyl-carrier protein] <-> H2O + (2E)-Decenoyl-[acp] in the cytosol. (3R)-3-Hydroxybutanoyl-[acyl-carrier-protein] hydro-lyase (EC 2.3.1.85, 2.3.1.86, 4.2.1.58, 4.2.1.60, 4.2.1.61), no gene assigned.
- NADH + H+ + (2E)-Decenoyl-[acp] -> NAD + Decanoyl-ACP in the cytosol. Decanoyl-[acyl-carrier protein]:malonyl-CoA (EC 1.3.1.9, 2.3.1.86), no gene assigned.
- H+ + Decanoyl-ACP + Malonyl-acyl-carrierprotein- -> CO2 + 3-oxododecanoyl-acp + ACP in the cytosol. Decanoyl-[acyl-carrier protein]:malonyl-[acyl-carrier-protein] (EC 2.3.1.41, 2.3.1.85, 2.3.1.86, 2.3.1.179, 2.3.1.180), no gene assigned.
- NADPH + H+ + 3-oxododecanoyl-acp -> NADP + D-3-Hydroxydodecanoyl-[acp] in the cytosol. (3R)-3-Hydroxydodecanoyl-[acyl-carrier-protein]:NADP+ oxidoreductase (EC 1.1.1.100, 2.3.1.85, 2.3.1.86), no gene assigned.
- D-3-Hydroxydodecanoyl-[acp] <-> H2O + (2E)-Dodecenoyl-[acp] in the cytosol. (3R)-3-Hydroxybutanoyl-[acyl-carrier-protein] hydro-lyase (EC 2.3.1.85, 2.3.1.86, 4.2.1.58, 4.2.1.60, 4.2.1.61), no gene assigned.
- NADH + H+ + (2E)-Dodecenoyl-[acp] -> NAD + Dodecanoyl-ACP in the cytosol. Dodecanoyl-[acyl-carrier protein]:malonyl-CoA (EC 1.3.1.9, 2.3.1.86), no gene assigned.
- H+ + Dodecanoyl-ACP + Malonyl-acyl-carrierprotein- -> CO2 + 3-oxotetradecanoyl-acp + ACP in the cytosol. dodecanoyl-[acyl-carrier-protein]:malonyl-[acyl-carrier-protein] (EC 2.3.1.41, 2.3.1.85, 2.3.1.86, 2.3.1.179, 2.3.1.180), no gene assigned.
- NADPH + H+ + 3-oxotetradecanoyl-acp -> NADP + HMA in the cytosol. (3R)-3-Hydroxytetradecanoyl-[acyl-carrier-protein]:NADP+ (EC 1.1.1.100, 2.3.1.85, 2.3.1.86), no gene assigned.
- HMA <-> H2O + (2E)-Tetradecenoyl-[acp] in the cytosol. (3R)-3-Hydroxypalmitoyl-[acyl-carrier-protein] hydro-lyase (EC 2.3.1.85, 2.3.1.86, 4.2.1.61), no gene assigned.
- NADH + H+ + (2E)-Tetradecenoyl-[acp] -> NAD + Myristoyl-ACP in the cytosol. Tetradecanoyl-[acyl-carrier protein]:malonyl-CoA (EC 1.3.1.9, 2.3.1.86), no gene assigned.
- H+ + Myristoyl-ACP + Malonyl-acyl-carrierprotein- -> CO2 + 3-oxohexadecanoyl-acp + ACP in the cytosol. Tetradecanoyl-[acyl-carrier protein]:malonyl-[acyl-carrier-protein] (EC 2.3.1.41, 2.3.1.85, 2.3.1.86, 2.3.1.179, 2.3.1.180), no gene assigned.
- NADPH + H+ + 3-oxohexadecanoyl-acp -> NADP + R-3-hydroxypalmitoyl-acyl-carrierprotein- in the cytosol. (3R)-3-Hydroxypalmitoyl-[acyl-carrier-protein]:NADP+ oxidoreductase (EC 1.1.1.100, 2.3.1.85, 2.3.1.86), no gene assigned.
- R-3-hydroxypalmitoyl-acyl-carrierprotein- <-> H2O + (2E)-Hexadecenoyl-[acp] in the cytosol. (3R)-3-Hydroxypalmitoyl-[acyl-carrier-protein] hydro-lyase (EC 2.3.1.85, 2.3.1.86, 4.2.1.61), no gene assigned.
- NADH + H+ + (2E)-Hexadecenoyl-[acp] -> NAD + hexadecanoyl-acp in the cytosol. Hexadecanoyl-[acyl-carrier protein]:malonyl-CoA (EC 1.3.1.9, 2.3.1.86), no gene assigned.
- H2O + Dodecanoyl-ACP -> H+ + ddca + ACP in the cytosol. Dodecanoyl-[acyl-carrier-protein] hydrolase (EC 3.1.2.21, 3.1.2.14), no gene assigned.
- H2O + Decanoyl-ACP -> H+ + Decanoate + ACP in the cytosol. fatty-acyl-ACP hydrolase (EC 3.1.2.14, 3.1.2.-), no gene assigned.
- H+ + Butyryl-ACP + Malonyl-acyl-carrierprotein- -> CO2 + 3-Oxohexanoyl-[acp] + ACP in the cytosol. butyryl-[acyl-carrier protein]:malonyl-[acyl-carrier-protein] (EC 2.3.1.41, 2.3.1.85, 2.3.1.86, 2.3.1.179, 2.3.1.180), no gene assigned.
- NADPH + H+ + 3-Oxohexanoyl-[acp] -> NADP + D-3-Hydroxyhexanoyl-[acp] in the cytosol. (3R)-3-Hydroxyhexanoyl-[acyl-carrier-protein]:NADP+ oxidoreductase (EC 1.1.1.100, 2.3.1.85, 2.3.1.86), no gene assigned.
- D-3-Hydroxyhexanoyl-[acp] <-> H2O + (2E)-Hexenoyl-[acp] in the cytosol. (3R)-3-Hydroxybutanoyl-[acyl-carrier-protein] hydro-lyase (EC 2.3.1.85, 2.3.1.86, 4.2.1.58), no gene assigned.
- NADH + H+ + (2E)-Hexenoyl-[acp] -> NAD + Hexanoyl-ACP in the cytosol. Hexanoyl-[acyl-carrier protein]:malonyl-CoA (EC 1.3.1.9, 2.3.1.86), no gene assigned.
- H+ + Hexanoyl-ACP + Malonyl-acyl-carrierprotein- -> CO2 + 3-oxooctanoyl-acp + ACP in the cytosol. hexanoyl-[acyl-carrier protein]:malonyl-[acyl-carrier-protein] (EC 2.3.1.41, 2.3.1.85, 2.3.1.86, 2.3.1.179, 2.3.1.180), no gene assigned.
- NADPH + H+ + 3-oxooctanoyl-acp -> NADP + (R)-3-Hydroxyoctanoyl-[acyl-carrier protein] in the cytosol. (3R)-3-Hydroxyoctanoyl-[acyl-carrier-protein]:NADP+ oxidoreductase (EC 1.1.1.100, 2.3.1.85, 2.3.1.86), no gene assigned.
- (R)-3-Hydroxyoctanoyl-[acyl-carrier protein] <-> H2O + (2E)-Octenoyl-[acp] in the cytosol. (3R)-3-Hydroxybutanoyl-[acyl-carrier-protein] hydro-lyase (EC 2.3.1.85, 2.3.1.86, 4.2.1.58, 4.2.1.59, 4.2.1.61), no gene assigned.
- NADH + H+ + (2E)-Octenoyl-[acp] -> NAD + Octanoyl-ACP in the cytosol. Octanoyl-[acyl-carrier protein]:malonyl-CoA (EC 1.3.1.9, 2.3.1.86), no gene assigned.
- H2O + Octanoyl-ACP -> H+ + octanoate + ACP in the cytosol. fatty-acyl-ACP hydrolase (EC 3.1.2.14, 3.1.2.-), no gene assigned.
- H+ + Malonyl-acyl-carrierprotein- + Acetyl-ACP -> CO2 + Acetoacetyl-ACP + ACP in the cytosol. Acyl-[acyl-carrier-protein]:malonyl-[acyl-carrier-protein] (EC 2.3.1.41, 2.3.1.85, 2.3.1.86, 2.3.1.179, 2.3.1.180), no gene assigned.
- NADP + (R)-3-Hydroxybutanoyl-[acyl-carrier protein] <-> NADPH + H+ + Acetoacetyl-ACP in the cytosol. (3R)-3-Hydroxybutanoyl-[acyl-carrier protein]:NADP+ oxidoreductase (EC 1.1.1.100, 2.3.1.85, 2.3.1.86), no gene assigned.
- ATP + CoA + H+ + Palmitate -> PPi + AMP + Palmitoyl-CoA in the cytosol. Palmitate:CoA ligase (AMP-forming) (EC 6.2.1.3), no gene assigned.
- (R)-3-Hydroxybutanoyl-[acyl-carrier protein] <-> H2O + But-2-enoyl-[acyl-carrier protein] in the cytosol. (3R)-3-Hydroxybutanoyl-[acyl-carrier-protein] hydro-lyase (EC 4.2.1.58), no gene assigned.
- NADH + H+ + But-2-enoyl-[acyl-carrier protein] -> NAD + Butyryl-ACP in the cytosol. Butyryl-[acyl-carrier protein]:malonyl-CoA (EC 1.3.1.9, 2.3.1.86), no gene assigned.
- NADPH + H+ + 3-Oxostearoyl-[acp] -> NADP + 3-Hydroxystearoyl-[acp] in the cytosol. 3oxoacyl-acp reductase (c18:0) (EC 1.1.1.100), no gene assigned.
- H2O + (2E)-Octadecenoyl-[acp] -> 3-Hydroxystearoyl-[acp] in the cytosol. 3hydroxyacyl-acp dehydratase (c18:0) (EC 4.2.1.-), no gene assigned.
- NADH + H+ + (2E)-Octadecenoyl-[acp] -> NAD + Stearoyl-[acyl-carrier protein] in the cytosol. rxn07579 (EC 1.3.1.-), no gene assigned.

Subsystem: Fatty acid biosynthesis